Lachnoclostridium_1 (cgj-tang/MAMBO_MCMC_run): Reactions with no subsystem (part 2 of 3)
Organism: an organism or community that the file does not name
351 reactions and 240 genes.

110. 4-methyl-3-oxo-hexanoyl-ACP:NADP+ oxidoreductase (rxn05360_c0), EC 1.1.1.0
   NADPH + H+ + 4-methyl-3-oxo-hexanoyl-ACP ⇌ NADP + 4-methyl-3-hydroxy-hexanoyl-ACP  (cytosol_0)
   Genes: (kb|g.1050.peg.401) or (kb|g.1050.peg.3239) or (kb|g.1050.peg.3987) or (kb|g.1050.peg.3603)

111. 4-methyl-3-hydroxy-hexanoyl-ACP hydro-lyase (rxn05361_c0), EC 4.2.1.0
   4-methyl-3-hydroxy-hexanoyl-ACP ⇌ H2O + 4-methyl-trans-hex-2-enoyl-ACP  (cytosol_0)
   Genes: kb|g.1050.peg.3000

112. 4-methyl-trans-hex-2-enoyl-ACP:NADP+ oxidoreductase (A-specific) (rxn05362_c0), EC 1.3.1.0
   NADPH + H+ + 4-methyl-trans-hex-2-enoyl-ACP → NADP + 4-methyl-hexanoyl-ACP  (cytosol_0)
   Genes: unknown gene

113. 4-methyl-hexanoyl-ACP:malonyl-[acyl-carrier-protein] C-acyltransferase (decarboxylating) (rxn05363_c0), EC 2.3.1.0
   H+ + Malonyl-acyl-carrierprotein- + 4-methyl-hexanoyl-ACP → CO2 + ACP + 6-methyl-3-oxo-octanoyl-ACP  (cytosol_0)
   Genes: unknown gene and (kb|g.1050.peg.3695)

114. 6-methyl-3-oxo-octanoyl-ACP:NADP+ oxidoreductase (rxn05364_c0), EC 1.1.1.0
   NADPH + H+ + 6-methyl-3-oxo-octanoyl-ACP ⇌ NADP + 6-methyl-3-hydroxy-octanoyl-ACP  (cytosol_0)
   Genes: (kb|g.1050.peg.401) or (kb|g.1050.peg.3239) or (kb|g.1050.peg.3987) or (kb|g.1050.peg.3603)

115. 6-methyl-3-hydroxy-octanoyl-ACP hydro-lyase (rxn05365_c0), EC 4.2.1.0
   6-methyl-3-hydroxy-octanoyl-ACP ⇌ H2O + 6-methyl-trans-oct-2-enoyl-ACP  (cytosol_0)
   Genes: kb|g.1050.peg.3000

116. 6-methyl-trans-oct-2-enoyl-ACP:NAD+ oxidoreductase (A-specific) (rxn05434_c0), EC 1.3.1.0
   NADH + H+ + 6-methyl-trans-oct-2-enoyl-ACP → NAD + 6-methyl-octanoyl-ACP  (cytosol_0)
   Genes: unknown gene

117. 6-methyl-octanoyl-ACP:malonyl-[acyl-carrier-protein] C-acyltransferase (decarboxylating) (rxn05367_c0), EC 2.3.1.0
   H+ + Malonyl-acyl-carrierprotein- + 6-methyl-octanoyl-ACP → CO2 + ACP + 8-methyl-3-oxo-decanoyl-ACP  (cytosol_0)
   Genes: unknown gene and (kb|g.1050.peg.3695)

118. 8-methyl-3-oxo-decanoyl-ACP:NADP+ oxidoreductase (rxn05368_c0), EC 1.1.1.0
   NADPH + H+ + 8-methyl-3-oxo-decanoyl-ACP ⇌ NADP + 8-methyl-3-hydroxy-decanoyl-ACP  (cytosol_0)
   Genes: (kb|g.1050.peg.401) or (kb|g.1050.peg.3239) or (kb|g.1050.peg.3987) or (kb|g.1050.peg.3603)

119. 8-methyl-3-hydroxy-decanoyl-ACP hydro-lyase (rxn05369_c0), EC 4.2.1.0
   8-methyl-3-hydroxy-decanoyl-ACP ⇌ H2O + 8-methyl-trans-dec-2-enoyl-ACP  (cytosol_0)
   Genes: kb|g.1050.peg.3000

120. 8-methyl-trans-dec-2-enoyl-ACP:NADP+ oxidoreductase (A-specific) (rxn05370_c0), EC 1.3.1.0
   NADPH + H+ + 8-methyl-trans-dec-2-enoyl-ACP → NADP + 8-methyl-decanoyl-ACP  (cytosol_0)
   Genes: unknown gene

121. 8-methyl-decanoyl-ACP:malonyl-[acyl-carrier-protein] C-acyltransferase (decarboxylating) (rxn05371_c0), EC 2.3.1.0
   H+ + Malonyl-acyl-carrierprotein- + 8-methyl-decanoyl-ACP → CO2 + ACP + 10-methyl-3-oxo-dodecanoyl-ACP  (cytosol_0)
   Genes: unknown gene and (kb|g.1050.peg.3695)

122. 10-methyl-3-oxo-dodecanoyl-ACP:NADP+ oxidoreductase (rxn05372_c0), EC 1.1.1.0
   NADPH + H+ + 10-methyl-3-oxo-dodecanoyl-ACP ⇌ NADP + 10-methyl-3-hydroxy-dodecanoyl-ACP  (cytosol_0)
   Genes: (kb|g.1050.peg.401) or (kb|g.1050.peg.3239) or (kb|g.1050.peg.3987) or (kb|g.1050.peg.3603)

123. 10-methyl-3-hydroxy-dodecanoyl-ACP hydro-lyase (rxn05373_c0), EC 4.2.1.0
   10-methyl-3-hydroxy-dodecanoyl-ACP ⇌ H2O + 10-methyl-trans-dodec-2-enoyl-ACP  (cytosol_0)
   Genes: kb|g.1050.peg.3000

124. 10-methyl-trans-dodec-2-enoyl-ACP:NAD+ oxidoreductase (A-specific) (rxn05436_c0), EC 1.3.1.0
   NADH + H+ + 10-methyl-trans-dodec-2-enoyl-ACP → NAD + 10-methyl-dodecanoyl-ACP  (cytosol_0)
   Genes: unknown gene

125. 10-methyl-dodecanoyl-ACP:malonyl-[acyl-carrier-protein] C-acyltransferase (decarboxylating) (rxn05375_c0), EC 2.3.1.0
   H+ + Malonyl-acyl-carrierprotein- + 10-methyl-dodecanoyl-ACP → CO2 + ACP + 12-methyl-3-oxo-tetra-decanoyl-ACP  (cytosol_0)
   Genes: unknown gene and (kb|g.1050.peg.3695)

126. 12-methyl-3-oxo-tetra-decanoyl-ACP:NADP+ oxidoreductase (rxn05376_c0), EC 1.1.1.0
   NADPH + H+ + 12-methyl-3-oxo-tetra-decanoyl-ACP ⇌ NADP + 12-methyl-3-hydroxy-tetra-decanoyl-ACP  (cytosol_0)
   Genes: (kb|g.1050.peg.401) or (kb|g.1050.peg.3239) or (kb|g.1050.peg.3987) or (kb|g.1050.peg.3603)

127. 12-methyl-3-hydroxy-tetra-decanoyl-ACP hydro-lyase (rxn05377_c0), EC 4.2.1.0
   12-methyl-3-hydroxy-tetra-decanoyl-ACP ⇌ H2O + 12-methyl-trans-tetra-dec-2-enoyl-ACP  (cytosol_0)
   Genes: kb|g.1050.peg.3000

128. 12-methyl-trans-tetra-dec-2-enoyl-ACP:NADP+ oxidoreductase (A-specific) (rxn05378_c0), EC 1.3.1.0
   NADPH + H+ + 12-methyl-trans-tetra-dec-2-enoyl-ACP → NADP + 12-methyl-tetra-decanoyl-ACP  (cytosol_0)
   Genes: unknown gene

129. 12-methyl-tetra-decanoyl-ACP:malonyl-[acyl-carrier-protein] C-acyltransferase (decarboxylating) (rxn05379_c0), EC 2.3.1.0
   H+ + Malonyl-acyl-carrierprotein- + 12-methyl-tetra-decanoyl-ACP → CO2 + ACP + 14-methyl-3-oxo-hexa-decanoyl-ACP  (cytosol_0)
   Genes: unknown gene and (kb|g.1050.peg.3695)

130. 14-methyl-3-oxo-hexa-decanoyl-ACP:NADP+ oxidoreductase (rxn05380_c0), EC 1.1.1.0
   NADPH + H+ + 14-methyl-3-oxo-hexa-decanoyl-ACP ⇌ NADP + 14-methyl-3-hydroxy-hexa-decanoyl-ACP  (cytosol_0)
   Genes: (kb|g.1050.peg.401) or (kb|g.1050.peg.3239) or (kb|g.1050.peg.3987) or (kb|g.1050.peg.3603)

131. 14-methyl-3-hydroxy-hexa-decanoyl-ACP hydro-lyase (rxn05381_c0), EC 4.2.1.0
   14-methyl-3-hydroxy-hexa-decanoyl-ACP ⇌ H2O + 14-methyl-trans-hexa-dec-2-enoyl-ACP  (cytosol_0)
   Genes: kb|g.1050.peg.3000

132. 14-methyl-trans-hexa-dec-2-enoyl-ACP:NADP+ oxidoreductase (A-specific) (rxn05382_c0), EC 1.3.1.0
   NADPH + H+ + 14-methyl-trans-hexa-dec-2-enoyl-ACP → NADP + 14-methyl-hexa-decanoyl-ACP  (cytosol_0)
   Genes: unknown gene

133. 5-methyl-3-oxo-hexanoyl-ACP:NADP+ oxidoreductase (rxn05385_c0), EC 1.1.1.0
   NADPH + H+ + 5-methyl-3-oxo-hexanoyl-ACP ⇌ NADP + 5-methyl-3-hydroxy-hexanoyl-ACP  (cytosol_0)
   Genes: (kb|g.1050.peg.401) or (kb|g.1050.peg.3239) or (kb|g.1050.peg.3987) or (kb|g.1050.peg.3603)

134. 5-methyl-3-hydroxy-hexanoyl-ACP hydro-lyase (rxn05386_c0), EC 4.2.1.0
   5-methyl-3-hydroxy-hexanoyl-ACP ⇌ H2O + 5-methyl-trans-hex-2-enoyl-ACP  (cytosol_0)
   Genes: kb|g.1050.peg.3000

135. 5-methyl-trans-hex-2-enoyl-ACP:NADP+ oxidoreductase (A-specific) (rxn05387_c0), EC 1.3.1.0
   NADPH + H+ + 5-methyl-trans-hex-2-enoyl-ACP → NADP + 5-methyl-hexanoyl-ACP  (cytosol_0)
   Genes: unknown gene

136. 5-methyl-hexanoyl-ACP:malonyl-[acyl-carrier-protein] C-acyltransferase (decarboxylating) (rxn05388_c0), EC 2.3.1.0
   H+ + Malonyl-acyl-carrierprotein- + 5-methyl-hexanoyl-ACP → CO2 + ACP + 7-methyl-3-oxo-octanoyl-ACP  (cytosol_0)
   Genes: unknown gene and (kb|g.1050.peg.3695)

137. 7-methyl-3-oxo-octanoyl-ACP:NADP+ oxidoreductase (rxn05389_c0), EC 1.1.1.0
   NADPH + H+ + 7-methyl-3-oxo-octanoyl-ACP ⇌ NADP + 7-methyl-3-hydroxy-octanoyl-ACP  (cytosol_0)
   Genes: (kb|g.1050.peg.401) or (kb|g.1050.peg.3239) or (kb|g.1050.peg.3987) or (kb|g.1050.peg.3603)

138. 7-methyl-3-hydroxy-octanoyl-ACP hydro-lyase (rxn05390_c0), EC 4.2.1.0
   7-methyl-3-hydroxy-octanoyl-ACP ⇌ H2O + 7-methyl-trans-oct-2-enoyl-ACP  (cytosol_0)
   Genes: kb|g.1050.peg.3000

139. 7-methyl-trans-oct-2-enoyl-ACP:NADP+ oxidoreductase (A-specific) (rxn05391_c0), EC 1.3.1.0
   NADPH + H+ + 7-methyl-trans-oct-2-enoyl-ACP → NADP + 7-methyl-octanoyl-ACP  (cytosol_0)
   Genes: unknown gene

140. 7-methyl-octanoyl-ACP:malonyl-[acyl-carrier-protein] C-acyltransferase (decarboxylating) (rxn05392_c0), EC 2.3.1.0
   H+ + Malonyl-acyl-carrierprotein- + 7-methyl-octanoyl-ACP → CO2 + ACP + 9-methyl-3-oxo-decanoyl-ACP  (cytosol_0)
   Genes: unknown gene and (kb|g.1050.peg.3695)

141. 9-methyl-3-oxo-decanoyl-ACP:NADP+ oxidoreductase (rxn05393_c0), EC 1.1.1.0
   NADPH + H+ + 9-methyl-3-oxo-decanoyl-ACP ⇌ NADP + 9-methyl-3-hydroxy-decanoyl-ACP  (cytosol_0)
   Genes: (kb|g.1050.peg.401) or (kb|g.1050.peg.3239) or (kb|g.1050.peg.3987) or (kb|g.1050.peg.3603)

142. 9-methyl-3-hydroxy-decanoyl-ACP hydro-lyase (rxn05394_c0), EC 4.2.1.0
   9-methyl-3-hydroxy-decanoyl-ACP ⇌ H2O + 9-methyl-trans-dec-2-enoyl-ACP  (cytosol_0)
   Genes: kb|g.1050.peg.3000

143. 9-methyl-trans-dec-2-enoyl-ACP:NAD+ oxidoreductase (A-specific) (rxn05441_c0), EC 1.3.1.0
   NADH + H+ + 9-methyl-trans-dec-2-enoyl-ACP → NAD + 9-methyl-decanoyl-ACP  (cytosol_0)
   Genes: unknown gene

144. 9-methyl-decanoyl-ACP:malonyl-[acyl-carrier-protein] C-acyltransferase (decarboxylating) (rxn05396_c0), EC 2.3.1.0
   H+ + Malonyl-acyl-carrierprotein- + 9-methyl-decanoyl-ACP → CO2 + ACP + 11-methyl-3-oxo-dodecanoyl-ACP  (cytosol_0)
   Genes: unknown gene and (kb|g.1050.peg.3695)

145. 11-methyl-3-oxo-dodecanoyl-ACP:NADP+ oxidoreductase (rxn05397_c0), EC 1.1.1.0
   NADPH + H+ + 11-methyl-3-oxo-dodecanoyl-ACP ⇌ NADP + 11-methyl-3-hydroxy-dodecanoyl-ACP  (cytosol_0)
   Genes: (kb|g.1050.peg.401) or (kb|g.1050.peg.3239) or (kb|g.1050.peg.3987) or (kb|g.1050.peg.3603)

146. 11-methyl-3-hydroxy-dodecanoyl-ACP hydro-lyase (rxn05398_c0), EC 4.2.1.0
   11-methyl-3-hydroxy-dodecanoyl-ACP ⇌ H2O + 11-methyl-trans-dodec-2-enoyl-ACP  (cytosol_0)
   Genes: kb|g.1050.peg.3000

147. 11-methyl-trans-dodec-2-enoyl-ACP:NAD+ oxidoreductase (A-specific) (rxn05442_c0), EC 1.3.1.0
   NADH + H+ + 11-methyl-trans-dodec-2-enoyl-ACP → NAD + 11-methyl-dodecanoyl-ACP  (cytosol_0)
   Genes: unknown gene

148. 11-methyl-dodecanoyl-ACP:malonyl-[acyl-carrier-protein] C-acyltransferase (decarboxylating) (rxn05400_c0), EC 2.3.1.0
   H+ + Malonyl-acyl-carrierprotein- + 11-methyl-dodecanoyl-ACP → CO2 + ACP + 13-methyl-3-oxo-tetra-decanoyl-ACP  (cytosol_0)
   Genes: unknown gene and (kb|g.1050.peg.3695)

149. 13-methyl-3-oxo-tetra-decanoyl-ACP:NADP+ oxidoreductase (rxn05401_c0), EC 1.1.1.0
   NADPH + H+ + 13-methyl-3-oxo-tetra-decanoyl-ACP ⇌ NADP + 13-methyl-3-hydroxy-tetra-decanoyl-ACP  (cytosol_0)
   Genes: (kb|g.1050.peg.401) or (kb|g.1050.peg.3239) or (kb|g.1050.peg.3987) or (kb|g.1050.peg.3603)

150. 13-methyl-3-hydroxy-tetra-decanoyl-ACP hydro-lyase (rxn05402_c0), EC 4.2.1.0
   13-methyl-3-hydroxy-tetra-decanoyl-ACP ⇌ H2O + 13-methyl-trans-tetra-dec-2-enoyl-ACP  (cytosol_0)
   Genes: kb|g.1050.peg.3000

151. 13-methyl-trans-tetra-dec-2-enoyl-ACP:NADP+ oxidoreductase (A-specific) (rxn05403_c0), EC 1.3.1.0
   NADPH + H+ + 13-methyl-trans-tetra-dec-2-enoyl-ACP → NADP + 13-methyl-tetra-decanoyl-ACP  (cytosol_0)
   Genes: unknown gene

152. 13-methyl-tetra-decanoyl-ACP:malonyl-[acyl-carrier-protein] C-acyltransferase (decarboxylating) (rxn05404_c0), EC 2.3.1.0
   H+ + Malonyl-acyl-carrierprotein- + 13-methyl-tetra-decanoyl-ACP → CO2 + ACP + 15-methyl-3-oxo-hexa-decanoyl-ACP  (cytosol_0)
   Genes: unknown gene and (kb|g.1050.peg.3695)

153. 15-methyl-3-oxo-hexa-decanoyl-ACP:NADP+ oxidoreductase (rxn05405_c0), EC 1.1.1.0
   NADPH + H+ + 15-methyl-3-oxo-hexa-decanoyl-ACP ⇌ NADP + 15-methyl-3-hydroxy-hexa-decanoyl-ACP  (cytosol_0)
   Genes: (kb|g.1050.peg.401) or (kb|g.1050.peg.3239) or (kb|g.1050.peg.3987) or (kb|g.1050.peg.3603)

154. 15-methyl-3-hydroxy-hexa-decanoyl-ACP hydro-lyase (rxn05406_c0), EC 4.2.1.0
   15-methyl-3-hydroxy-hexa-decanoyl-ACP ⇌ H2O + 15-methyl-trans-hexa-dec-2-enoyl-ACP  (cytosol_0)
   Genes: kb|g.1050.peg.3000

155. 15-methyl-trans-hexa-dec-2-enoyl-ACP:NADP+ oxidoreductase (A-specific) (rxn05407_c0), EC 1.3.1.0
   NADPH + H+ + 15-methyl-trans-hexa-dec-2-enoyl-ACP → NADP + 15-methyl-hexa-decanoyl-ACP  (cytosol_0)
   Genes: unknown gene

156. 4-methyl-3-oxo-pentanoyl-ACP:NADP+ oxidoreductase (rxn05410_c0), EC 1.1.1.0
   NADPH + H+ + 4-methyl-3-oxo-pentanoyl-ACP ⇌ NADP + 4-methyl-3-hydroxy-pentanoyl-ACP  (cytosol_0)
   Genes: (kb|g.1050.peg.401) or (kb|g.1050.peg.3239) or (kb|g.1050.peg.3987) or (kb|g.1050.peg.3603)

157. 4-methyl-3-hydroxy-pentanoyl-ACP hydro-lyase (rxn05411_c0), EC 4.2.1.0
   4-methyl-3-hydroxy-pentanoyl-ACP ⇌ H2O + 4-methyl-trans-pent-2-enoyl-ACP  (cytosol_0)
   Genes: kb|g.1050.peg.3000

158. Lysophospholipase L1 (2-acylglycerophosphotidate, n-C16:0) (periplasm) (rxn08799_c0), EC 3.1.1.5
   H2O + 1-hexadecanoyl-sn-glycerol 3-phosphate ⇌ H+ + Glycerol-3-phosphate + Palmitate  (cytosol_0)
   Genes: (kb|g.1050.peg.3078) or (kb|g.1050.peg.1125)

159. Phosphatidylglycerol synthase (n-C16:0) (rxn09111_c0), EC 2.7.8.5
   Glycerol-3-phosphate + CDP-1,2-dihexadecanoylglycerol ⇌ CMP + Phosphatidylglycerophosphate dihexadecanoyl  (cytosol_0)
   Genes: (kb|g.1050.peg.554) or (kb|g.1050.peg.1279)

160. glycerol-3-phosphate acyltransferase (C18:0) (rxn08551_c0), EC 2.3.1.15
   Glycerol-3-phosphate + Octadecanoyl-ACP → ACP + 1-octadecanoyl-sn-glycerol 3-phosphate  (cytosol_0)
   Genes: ((kb|g.1050.peg.1794) or (kb|g.1050.peg.1700)) and (kb|g.1050.peg.1054)

161. Lysophospholipase L1 (2-acylglycerophosphotidate, n-C18:0) (periplasm) (rxn08801_c0), EC 3.1.1.5
   H2O + 1-octadecanoyl-sn-glycerol 3-phosphate ⇌ H+ + Glycerol-3-phosphate + ocdca  (cytosol_0)
   Genes: (kb|g.1050.peg.3078) or (kb|g.1050.peg.1125)

162. Phosphatidylglycerol synthase (n-C18:1) (rxn09114_c0), EC 2.7.8.5
   Glycerol-3-phosphate + CDP-1,2-dioctadec-11-enoylglycerol ⇌ CMP + Phosphatidylglycerophosphate dioctadec-11-enoyl  (cytosol_0)
   Genes: (kb|g.1050.peg.554) or (kb|g.1050.peg.1279)

163. Lysophospholipase L2 (2-acylglycerophosphotidate, n-C12:0) (rxn08817_c0), EC 3.1.1.5
   H2O + 2-dodecanoyl-sn-glycerol 3-phosphate ⇌ H+ + Glycerol-3-phosphate + ddca  (cytosol_0)
   Genes: (kb|g.1050.peg.3078) or (kb|g.1050.peg.1125)

164. Lysophospholipase L2 (2-acylglycerophosphotidate, n-C16:1) (rxn08821_c0), EC 3.1.1.5
   H2O + 2-hexadec-9-enoyl-sn-glycerol 3-phosphate ⇌ H+ + Glycerol-3-phosphate + hexadecenoate  (cytosol_0)
   Genes: (kb|g.1050.peg.3078) or (kb|g.1050.peg.1125)

165. Lysophospholipase L1 (2-acylglycerophosphotidate, n-C18:1) (periplasm) (rxn08802_c0), EC 3.1.1.5
   H2O + 1-octadec-11-enoyl-sn-glycerol 3-phosphate ⇌ H+ + Glycerol-3-phosphate + octadecenoate  (cytosol_0)
   Genes: (kb|g.1050.peg.3078) or (kb|g.1050.peg.1125)

166. Phosphatidylglycerol synthase (n-C14:1) (rxn09110_c0), EC 2.7.8.5
   Glycerol-3-phosphate + CDP-1,2-ditetradec-7-enoylglycerol ⇌ CMP + Phosphatidylglycerophosphate ditetradec-7-enoyl  (cytosol_0)
   Genes: (kb|g.1050.peg.554) or (kb|g.1050.peg.1279)

167. glycerol-3-phosphate acyltransferase (C18:1) (rxn08552_c0), EC 2.3.1.15
   Glycerol-3-phosphate + Octadecenoyl-ACP → ACP + 1-octadec-11-enoyl-sn-glycerol 3-phosphate  (cytosol_0)
   Genes: ((kb|g.1050.peg.1794) or (kb|g.1050.peg.1700)) and (kb|g.1050.peg.1054)

168. 1-octadec-7-enoyl-sn-glycerol 3-phosphate O-acyltransferase (n-C18:1) (rxn08089_c0), EC 2.3.1.51
   Octadecenoyl-ACP + 1-octadec-11-enoyl-sn-glycerol 3-phosphate → ACP + 1,2-dioctadec-11-enoyl-sn-glycerol 3-phosphate  (cytosol_0)
   Genes: (kb|g.1050.peg.1657) or (kb|g.1050.peg.3370)

169. CDP-diacylglycerol synthetase (n-C18:1) (rxn08312_c0), EC 2.7.7.41
   CTP + 1,2-dioctadec-11-enoyl-sn-glycerol 3-phosphate ⇌ PPi + CDP-1,2-dioctadec-11-enoylglycerol  (cytosol_0)
   Genes: kb|g.1050.peg.1883

170. Phosphatidylserine syntase (n-C18:1) (rxn09211_c0), EC 2.7.8.8
   L-Serine + CDP-1,2-dioctadec-11-enoylglycerol → CMP + H+ + phosphatidylserine dioctadec-11-enoyl  (cytosol_0)
   Genes: kb|g.1050.peg.1555

171. Phosphatidylserine decarboxylase (n-C18:1) (rxn09203_c0), EC 4.1.1.65
   2 H+ + phosphatidylserine dioctadec-11-enoyl ⇌ CO2 + phosphatidylethanolamine dioctadec-11-enoyl  (cytosol_0)
   Genes: kb|g.1050.peg.1617

172. glycerol-3-phosphate acyltransferase (C14:0) (rxn08547_c0), EC 2.3.1.15
   Glycerol-3-phosphate + Myristoyl-ACP → ACP + 1-tetradecanoyl-sn-glycerol 3-phosphate  (cytosol_0)
   Genes: ((kb|g.1050.peg.1794) or (kb|g.1050.peg.1700)) and (kb|g.1050.peg.1054)

173. 1-tetradecanoyl-sn-glycerol 3-phosphate O-acyltransferase (n-C14:0) (rxn08084_c0), EC 2.3.1.51
   Myristoyl-ACP + 1-tetradecanoyl-sn-glycerol 3-phosphate → ACP + 1,2-ditetradecanoyl-sn-glycerol 3-phosphate  (cytosol_0)
   Genes: (kb|g.1050.peg.1657) or (kb|g.1050.peg.3370)

174. Lysophospholipase L2 (2-acylglycerophosphotidate, n-C14:0) (rxn08818_c0), EC 3.1.1.5
   H2O + 2-tetradecanoyl-sn-glycerol 3-phosphate ⇌ H+ + Glycerol-3-phosphate + Myristic acid  (cytosol_0)
   Genes: (kb|g.1050.peg.3078) or (kb|g.1050.peg.1125)

175. Phosphatidylglycerol synthase (n-C12:0) (rxn09108_c0), EC 2.7.8.5
   Glycerol-3-phosphate + CDP-1,2-didodecanoylglycerol ⇌ CMP + Phosphatidylglycerophosphate didodecanoyl  (cytosol_0)
   Genes: (kb|g.1050.peg.554) or (kb|g.1050.peg.1279)

176. Lysophospholipase L1 (2-acylglycerophosphotidate, n-C12:0) (periplasm) (rxn08796_c0), EC 3.1.1.5
   H2O + 1-dodecanoyl-sn-glycerol 3-phosphate ⇌ H+ + Glycerol-3-phosphate + ddca  (cytosol_0)
   Genes: (kb|g.1050.peg.3078) or (kb|g.1050.peg.1125)

177. Lysophospholipase L2 (2-acylglycerophosphotidate, n-C16:0) (rxn08820_c0), EC 3.1.1.5
   H2O + 2-hexadecanoyl-sn-glycerol 3-phosphate ⇌ H+ + Glycerol-3-phosphate + Palmitate  (cytosol_0)
   Genes: (kb|g.1050.peg.3078) or (kb|g.1050.peg.1125)

178. glycerol-3-phosphate acyltransferase (C14:1) (rxn08548_c0), EC 2.3.1.15
   Glycerol-3-phosphate + Tetradecenoyl-ACP → ACP + 1-tetradec-7-enoyl-sn-glycerol 3-phosphate  (cytosol_0)
   Genes: ((kb|g.1050.peg.1794) or (kb|g.1050.peg.1700)) and (kb|g.1050.peg.1054)

179. 1-tetradec-7-enoyl-sn-glycerol 3-phosphate O-acyltransferase (n-C14:1) (rxn08085_c0), EC 2.3.1.51
   Tetradecenoyl-ACP + 1-tetradec-7-enoyl-sn-glycerol 3-phosphate → ACP + 1,2-ditetradec-7-enoyl-sn-glycerol 3-phosphate  (cytosol_0)
   Genes: (kb|g.1050.peg.1657) or (kb|g.1050.peg.3370)

180. CDP-diacylglycerol synthetase (n-C14:1) (rxn08308_c0), EC 2.7.7.41
   CTP + 1,2-ditetradec-7-enoyl-sn-glycerol 3-phosphate ⇌ PPi + CDP-1,2-ditetradec-7-enoylglycerol  (cytosol_0)
   Genes: kb|g.1050.peg.1883

181. Phosphatidylserine syntase (n-C14:1) (rxn09207_c0), EC 2.7.8.8
   L-Serine + CDP-1,2-ditetradec-7-enoylglycerol → CMP + H+ + phosphatidylserine ditetradec-7-enoyl  (cytosol_0)
   Genes: kb|g.1050.peg.1555

182. Phosphatidylserine decarboxylase (n-C14:1) (rxn09199_c0), EC 4.1.1.65
   2 H+ + phosphatidylserine ditetradec-7-enoyl ⇌ CO2 + phosphatidylethanolamine ditetradec-7-enoyl  (cytosol_0)
   Genes: kb|g.1050.peg.1617

183. Lysophospholipase L1 (2-acylglycerophosphotidate, n-C14:1) (periplasm) (rxn08798_c0), EC 3.1.1.5
   H2O + 1-tetradec-7-enoyl-sn-glycerol 3-phosphate → H+ + Glycerol-3-phosphate + tetradecenoate  (cytosol_0)
   Genes: (kb|g.1050.peg.3078) or (kb|g.1050.peg.1125)

184. glycerol-3-phosphate acyltransferase (C12:0) (rxn08546_c0), EC 2.3.1.15
   Glycerol-3-phosphate + Dodecanoyl-ACP → ACP + 1-dodecanoyl-sn-glycerol 3-phosphate  (cytosol_0)
   Genes: ((kb|g.1050.peg.1794) or (kb|g.1050.peg.1700)) and (kb|g.1050.peg.1054)

185. 1-tetradecanoyl-sn-glycerol 3-phosphate O-acyltransferase (n-C12:0) (rxn08083_c0), EC 2.3.1.51
   Dodecanoyl-ACP + 1-dodecanoyl-sn-glycerol 3-phosphate → ACP + 1,2-didodecanoyl-sn-glycerol 3-phosphate  (cytosol_0)
   Genes: (kb|g.1050.peg.1657) or (kb|g.1050.peg.3370)

186. CDP-diacylglycerol synthetase (n-C12:0) (rxn08306_c0), EC 2.7.7.41
   CTP + 1,2-didodecanoyl-sn-glycerol 3-phosphate ⇌ PPi + CDP-1,2-didodecanoylglycerol  (cytosol_0)
   Genes: kb|g.1050.peg.1883

187. Phosphatidylserine syntase (n-C12:0) (rxn09205_c0), EC 2.7.8.8
   L-Serine + CDP-1,2-didodecanoylglycerol → CMP + H+ + phosphatidylserine didodecanoyl  (cytosol_0)
   Genes: kb|g.1050.peg.1555

188. Phosphatidylserine decarboxylase (n-C12:0) (rxn09197_c0), EC 4.1.1.65
   2 H+ + phosphatidylserine didodecanoyl ⇌ CO2 + phosphatidylethanolamine didodecanoyl  (cytosol_0)
   Genes: kb|g.1050.peg.1617

189. Phosphatidylglycerol synthase (n-C16:1) (rxn09112_c0), EC 2.7.8.5
   Glycerol-3-phosphate + CDP-1,2-dihexadec-9-enoylglycerol ⇌ CMP + Phosphatidylglycerophosphate dihexadec-9-enoyl  (cytosol_0)
   Genes: (kb|g.1050.peg.554) or (kb|g.1050.peg.1279)

190. palmitoyl-glycerol-3-phosphate O-acyltransferase (rxn10202_c0), EC 2.3.1.15
   Glycerol-3-phosphate + Palmitoyl-CoA → CoA + 1-hexadecanoyl-sn-glycerol 3-phosphate  (cytosol_0)
   Genes: ((kb|g.1050.peg.1794) or (kb|g.1050.peg.1700)) and (kb|g.1050.peg.1054)

191. palmitoyl-1-acylglycerol-3-phosphate O-acyltransferase (rxn10211_c0), EC 2.3.1.51
   Palmitoyl-CoA + 1-hexadecanoyl-sn-glycerol 3-phosphate → CoA + 1,2-dihexadecanoyl-sn-glycerol 3-phosphate  (cytosol_0)
   Genes: (kb|g.1050.peg.1657) or (kb|g.1050.peg.3370)

192. CDP-diacylglycerol synthetase (n-C16:0) (rxn08309_c0), EC 2.7.7.41
   CTP + 1,2-dihexadecanoyl-sn-glycerol 3-phosphate ⇌ PPi + CDP-1,2-dihexadecanoylglycerol  (cytosol_0)
   Genes: kb|g.1050.peg.1883

193. Phosphatidylserine syntase (n-C16:0) (rxn09208_c0), EC 2.7.8.8
   L-Serine + CDP-1,2-dihexadecanoylglycerol → CMP + H+ + phosphatidylserine dihexadecanoyl  (cytosol_0)
   Genes: kb|g.1050.peg.1555

194. Phosphatidylserine decarboxylase (n-C16:0) (rxn09200_c0), EC 4.1.1.65
   2 H+ + phosphatidylserine dihexadecanoyl ⇌ CO2 + phosphatidylethanolamine dihexadecanoyl  (cytosol_0)
   Genes: kb|g.1050.peg.1617

195. 1-hexadecanoyl-sn-glycerol 3-phosphate O-acyltransferase (n-C16:0) (rxn08086_c0), EC 2.3.1.51
   Palmitoyl-ACP + 1-hexadecanoyl-sn-glycerol 3-phosphate → ACP + 1,2-dihexadecanoyl-sn-glycerol 3-phosphate  (cytosol_0)
   Genes: (kb|g.1050.peg.1657) or (kb|g.1050.peg.3370)

196. glycerol-3-phosphate acyltransferase (C16:1) (rxn08550_c0), EC 2.3.1.15
   Glycerol-3-phosphate + Hexadecenoyl-ACP → ACP + 1-hexadec-9-enoyl-sn-glycerol 3-phosphate  (cytosol_0)
   Genes: ((kb|g.1050.peg.1794) or (kb|g.1050.peg.1700)) and (kb|g.1050.peg.1054)

197. 1-hexadec-7-enoyl-sn-glycerol 3-phosphate O-acyltransferase (n-C16:1) (rxn08087_c0), EC 2.3.1.51
   Hexadecenoyl-ACP + 1-hexadec-9-enoyl-sn-glycerol 3-phosphate → ACP + 1,2-dihexadec-9-enoyl-sn-glycerol 3-phosphate  (cytosol_0)
   Genes: (kb|g.1050.peg.1657) or (kb|g.1050.peg.3370)

198. CDP-diacylglycerol synthetase (n-C16:1) (rxn08310_c0), EC 2.7.7.41
   CTP + 1,2-dihexadec-9-enoyl-sn-glycerol 3-phosphate ⇌ PPi + CDP-1,2-dihexadec-9-enoylglycerol  (cytosol_0)
   Genes: kb|g.1050.peg.1883

199. Phosphatidylserine syntase (n-C16:1) (rxn09209_c0), EC 2.7.8.8
   L-Serine + CDP-1,2-dihexadec-9-enoylglycerol → CMP + H+ + phosphatidylserine dihexadec-9-enoyl  (cytosol_0)
   Genes: kb|g.1050.peg.1555

200. Phosphatidylserine decarboxylase (n-C16:1) (rxn09201_c0), EC 4.1.1.65
   2 H+ + phosphatidylserine dihexadec-9-enoyl ⇌ CO2 + phosphatidylethanolamine dihexadec-9enoyl  (cytosol_0)
   Genes: kb|g.1050.peg.1617

201. Lysophospholipase L1 (2-acylglycerophosphoethanolamine, n-C14:1) (periplasm) (rxn08805_c0), EC 3.1.1.5
   H2O + 1-Acyl-sn-glycero-3-phosphoethanolamine tetradec-7-enoyl ⇌ H+ + Glycerophosphoethanolamine + tetradecenoate  (cytosol_0)
   Genes: (kb|g.1050.peg.3078) or (kb|g.1050.peg.1125)

202. Lysophospholipase L1 (2-acylglycerophosphoethanolamine, n-C16:1) (periplasm) (rxn08807_c0), EC 3.1.1.5
   H2O + 1-Acyl-sn-glycero-3-phosphoethanolamine hexadec-9-enoyl ⇌ H+ + Glycerophosphoethanolamine + hexadecenoate  (cytosol_0)
   Genes: (kb|g.1050.peg.3078) or (kb|g.1050.peg.1125)

203. Lysophospholipase L1 (2-acylglycerophosphoethanolamine, n-C18:1) (periplasm) (rxn08809_c0), EC 3.1.1.5
   H2O + L-2-Lysophosphatidylethanolamine ⇌ H+ + Glycerophosphoethanolamine + octadecenoate  (cytosol_0)
   Genes: (kb|g.1050.peg.3078) or (kb|g.1050.peg.1125)

204. Lysophospholipase L2 (2-acylglycerophosphoethanolamine, n-C18:1) (rxn08844_c0), EC 3.1.1.5
   H2O + 2-Acyl-sn-glycero-3-phosphoethanolamine octadec-11-enoyl ⇌ H+ + Glycerophosphoethanolamine + octadecenoate  (cytosol_0)
   Genes: (kb|g.1050.peg.3078) or (kb|g.1050.peg.1125)

205. Lysophospholipase L1 (2-acylglycerophosphoethanolamine, n-C12:0) (periplasm) (rxn08803_c0), EC 3.1.1.5
   H2O + 1-Acyl-sn-glycero-3-phosphoethanolamine dodecanoyl ⇌ H+ + Glycerophosphoethanolamine + ddca  (cytosol_0)
   Genes: (kb|g.1050.peg.3078) or (kb|g.1050.peg.1125)

206. Lysophospholipase L1 (2-acylglycerophosphoethanolamine, n-C16:0) (periplasm) (rxn08806_c0), EC 3.1.1.5
   H2O + 1-Acyl-sn-glycero-3-phosphoethanolamine hexadecanoyl ⇌ H+ + Palmitate + Glycerophosphoethanolamine  (cytosol_0)
   Genes: (kb|g.1050.peg.3078) or (kb|g.1050.peg.1125)

207. Lysophospholipase L2 (2-acylglycerophosphoethanolamine, n-C16:0) (rxn08841_c0), EC 3.1.1.5
   H2O + 2-Acyl-sn-glycero-3-phosphoethanolamine (n-C16:0) ⇌ H+ + Palmitate + Glycerophosphoethanolamine  (cytosol_0)
   Genes: (kb|g.1050.peg.3078) or (kb|g.1050.peg.1125)

208. Lysophospholipase L2 (2-acylglycerophosphoglycerol, n-C16:0) (rxn08848_c0), EC 3.1.1.5
   H2O + 2-Acyl-sn-glycero-3-phosphoglycerol hexadecanoyl ⇌ H+ + Palmitate + Glycerophosphoglycerol  (cytosol_0)
   Genes: (kb|g.1050.peg.3078) or (kb|g.1050.peg.1125)

209. Lysophospholipase L1 (2-acylglycerophosphoglycerol, n-C16:0) (periplasm) (rxn08813_c0), EC 3.1.1.5
   H2O + 1-Acyl-sn-glycero-3-phosphoglycerol hexadecanoyl ⇌ H+ + Palmitate + Glycerophosphoglycerol  (cytosol_0)
   Genes: (kb|g.1050.peg.3078) or (kb|g.1050.peg.1125)

210. Lysophospholipase L1 (2-acylglycerophosphoglycerol, n-C18:0) (periplasm) (rxn08815_c0), EC 3.1.1.5
   H2O + 1-Acyl-sn-glycero-3-phosphoglycerol octadecanoyl ⇌ H+ + ocdca + Glycerophosphoglycerol  (cytosol_0)
   Genes: (kb|g.1050.peg.3078) or (kb|g.1050.peg.1125)

211. Lysophospholipase L2 (2-acylglycerophosphoglycerol, n-C18:0) (rxn08850_c0), EC 3.1.1.5
   H2O + 2-Acyl-sn-glycero-3-phosphoglycerol octadecanoyl ⇌ H+ + ocdca + Glycerophosphoglycerol  (cytosol_0)
   Genes: (kb|g.1050.peg.3078) or (kb|g.1050.peg.1125)

212. Lysophospholipase L2 (2-acylglycerophosphoethanolamine, n-C18:0) (rxn08843_c0), EC 3.1.1.5
   H2O + 2-Acyl-sn-glycero-3-phosphoethanolamine (n-C18:0) ⇌ H+ + Glycerophosphoethanolamine + ocdca  (cytosol_0)
   Genes: (kb|g.1050.peg.3078) or (kb|g.1050.peg.1125)

213. Lysophospholipase L2 (2-acylglycerophosphoethanolamine, n-C12:0) (rxn08838_c0), EC 3.1.1.5
   H2O + 2-Acyl-sn-glycero-3-phosphoethanolamine dodecanoyl ⇌ H+ + Glycerophosphoethanolamine + ddca  (cytosol_0)
   Genes: (kb|g.1050.peg.3078) or (kb|g.1050.peg.1125)

214. Lysophospholipase L2 (2-acylglycerophosphoethanolamine, n-C16:1) (rxn08842_c0), EC 3.1.1.5
   H2O + 2-Acyl-sn-glycero-3-phosphoethanolamine hexadec-9-enoyl ⇌ H+ + Glycerophosphoethanolamine + hexadecenoate  (cytosol_0)
   Genes: (kb|g.1050.peg.3078) or (kb|g.1050.peg.1125)

215. Lysophospholipase L1 (2-acylglycerophosphoethanolamine, n-C14:0) (periplasm) (rxn08804_c0), EC 3.1.1.5
   H2O + 1-Acyl-sn-glycero-3-phosphoethanolamine tetradecanoyl ⇌ H+ + Glycerophosphoethanolamine + Myristic acid  (cytosol_0)
   Genes: (kb|g.1050.peg.3078) or (kb|g.1050.peg.1125)

216. Lysophospholipase L2 (2-acylglycerophosphoethanolamine, n-C14:0) (rxn08839_c0), EC 3.1.1.5
   H2O + 2-Acyl-sn-glycero-3-phosphoethanolamine tetradecanoyl ⇌ H+ + Glycerophosphoethanolamine + Myristic acid  (cytosol_0)
   Genes: (kb|g.1050.peg.3078) or (kb|g.1050.peg.1125)

217. Lysophospholipase L1 (2-acylglycerophosphoglycerol, n-C14:0) (periplasm) (rxn08811_c0), EC 3.1.1.5
   H2O + 1-Acyl-sn-glycero-3-phosphoglycerol tetradecanoyl ⇌ H+ + Glycerophosphoglycerol + Myristic acid  (cytosol_0)
   Genes: (kb|g.1050.peg.3078) or (kb|g.1050.peg.1125)

218. Lysophospholipase L1 (2-acylglycerophosphoglycerol, n-C12:0) (periplasm) (rxn08810_c0), EC 3.1.1.5
   H2O + 1-Acyl-sn-glycero-3-phosphoglycerol dodecanoyl ⇌ H+ + ddca + Glycerophosphoglycerol  (cytosol_0)
   Genes: (kb|g.1050.peg.3078) or (kb|g.1050.peg.1125)

219. Lysophospholipase L2 (2-acylglycerophosphoglycerol, n-C12:0) (rxn08845_c0), EC 3.1.1.5
   H2O + 2-Acyl-sn-glycero-3-phosphoglycerol dodecanoyl ⇌ H+ + ddca + Glycerophosphoglycerol  (cytosol_0)
   Genes: (kb|g.1050.peg.3078) or (kb|g.1050.peg.1125)

220. Lysophospholipase L2 (2-acylglycerophosphoglycerol, n-C16:1) (rxn08849_c0), EC 3.1.1.5
   H2O + 2-Acyl-sn-glycero-3-phosphoglycerol hexadec-9-enoyl ⇌ H+ + Glycerophosphoglycerol + hexadecenoate  (cytosol_0)
   Genes: (kb|g.1050.peg.3078) or (kb|g.1050.peg.1125)

221. Lysophospholipase L2 (2-acylglycerophosphoglycerol, n-C14:0) (rxn08846_c0), EC 3.1.1.5
   H2O + 2-Acyl-sn-glycero-3-phosphoglycerol tetradecanoyl ⇌ H+ + Glycerophosphoglycerol + Myristic acid  (cytosol_0)
   Genes: (kb|g.1050.peg.3078) or (kb|g.1050.peg.1125)

222. 1-octadecanoyl-sn-glycerol 3-phosphate O-acyltransferase (n-C18:0) (rxn08088_c0), EC 2.3.1.51
   Octadecanoyl-ACP + 1-octadecanoyl-sn-glycerol 3-phosphate → ACP + 1,2-dioctadecanoyl-sn-glycerol 3-phosphate  (cytosol_0)
   Genes: (kb|g.1050.peg.1657) or (kb|g.1050.peg.3370)

223. aminopeptidase (rxn12636_c0)
   H2O + H+ + met-L-ala-L ⇌ L-Alanine + L-Methionine  (cytosol_0)
   Genes: (kb|g.1050.peg.1671) or ((kb|g.1050.peg.3885) or (kb|g.1050.peg.2995)) or (kb|g.1050.peg.1206) or (kb|g.1050.peg.2802)

224. aminopeptidase (rxn12644_c0)
   H2O + ala-L-Thr-L ⇌ L-Alanine + L-Threonine  (cytosol_0)
   Genes: (kb|g.1050.peg.1671) or (kb|g.1050.peg.2802) or ((kb|g.1050.peg.3885) or (kb|g.1050.peg.2995)) or (kb|g.1050.peg.1206)

225. N-Acetylmuramoyl-Ala amidohydrolase (rxn02875_c0), EC 3.5.1.28
   H2O + N-Acetylmuramoyl-Ala ⇌ L-Alanine + N-Acetyl-D-muramoate  (cytosol_0)
   Genes: (kb|g.1050.peg.1708) or (kb|g.1050.peg.1576)

226. aminopeptidase (rxn12640_c0)
   H2O + ala-L-glu-L ⇌ L-Glutamate + L-Alanine  (cytosol_0)
   Genes: (kb|g.1050.peg.1671) or (kb|g.1050.peg.2802) or ((kb|g.1050.peg.3885) or (kb|g.1050.peg.2995)) or (kb|g.1050.peg.1206)

227. aminopeptidase (rxn12634_c0)
   H2O + gly-glu-L ⇌ L-Glutamate + Glycine  (cytosol_0)
   Genes: (kb|g.1050.peg.1671) or (kb|g.1050.peg.2802) or ((kb|g.1050.peg.3885) or (kb|g.1050.peg.2995)) or (kb|g.1050.peg.1206)

228. Hydrogenobyrinate  <=> Hydrogenobyrinate a,c diamide (rxn11544_c0)
   H2O + 2 ATP + 2 L-Glutamine + Hydrogenobyrinate ⇌ 2 ADP + PPi + 2 L-Glutamate + Hydrogenobyrinate diamide  (cytosol_0)
   Genes: kb|g.1050.peg.83

229. 4-Hydroxy-L-glutamate:2-oxoglutarate aminotransferase (rxn02339_c0), EC 2.6.1.23
   2-Oxoglutarate + 4-Hydroxy-L-glutamate ⇌ L-Glutamate + 4-Hydroxy-2-oxoglutarate  (cytosol_0)
   Genes: (kb|g.1050.peg.2825) or (kb|g.1050.peg.470) or (kb|g.1050.peg.155) or (kb|g.1050.peg.1983)

230. 10-Formyltetrahydrofolate:L-glutamate ligase (ADP-forming) (rxn01210_c0), EC 6.3.2.12, 6.3.2.17
   ATP + L-Glutamate + 10-Formyltetrahydrofolate → ADP + Phosphate + H+ + 10-Formyl-THF-L-glutamate  (cytosol_0)
   Genes: (kb|g.1050.peg.2929) and (kb|g.1050.peg.2929)